Purine metabolism in an organism or community that the file does not name
Subsystem of SRR9206142.asm1 (Gibbons-Lab/2021_microbiome_course_data), a genome-scale metabolic model of an organism or community that the file does not name. It holds 10 reactions and 7 genes.
The model file names no subsystems; reactions are grouped by the subsystem or pathway that their identifiers have in BiGG, VMH, KEGG or MetaCyc, so a group may be only a fragment of its pathway.

1. DGTP:pyruvate 2-O-phosphotransferase, cytosol (AGPOP), EC 2.7.1.40
   DGDP + H+ + Phosphoenolpyruvate → DGTP + Pyruvate  (cytosol)
   Genes: k141_2225_141

2. ANTDR
   ATP + Reduced FMN → DATP + FMN C17H19N4O9P + H2O  (cytosol)
   Genes: k141_1964_48

3. AP3S
   ADP + ATP + 4 H+ → P1,P3-Bis(5-adenosyl) triphosphate + Diphosphate  (cytosol)
   Genes: k141_1631_49

4. TPHAP
   H2O + P1,P3-Bis(5-adenosyl) triphosphate → ADP + AMP + 5 H+  (cytosol)

5. Deoxyguanosine kinase (DGNSK), EC 2.7.1.113, 2.7.1.145, 2.7.1.74
   ATP + Deoxyguanosine → ADP + DGMP + H+  (cytosol)
   Genes: k141_1964_32

6. GDPDPKE
   ATP + GTP + 6 H+ → AMP + PppGpp  (cytosol)
   Genes: k141_2072_9

7. PPGPPDPE
   H2O + PppGpp → GTP + 7 H+ + Diphosphate  (cytosol)
   Genes: k141_2072_9

8. Nucleoside diphosphate kinase  ATPIDP (NDPK9), EC 2.7.4.6
   ATP + IDP ⇌ ADP + ITP  (cytosol)
   Genes: k141_1002_49 or k141_1097_30

9. RNTR2_2
   Reduced FMN + GTP → DGTP + FMN C17H19N4O9P + H2O  (cytosol)
   Genes: k141_1964_48

10. DATP:pyruvate O2-phosphotransferase Purine metabolism EC:2.7.1.40 (r0280)
   DADP + H+ + Phosphoenolpyruvate → DATP + Pyruvate  (cytosol)
   Genes: k141_2225_141

Genes: k141_2225_141, k141_1964_48, k141_1631_49, k141_1964_32, k141_2072_9, k141_1002_49, k141_1097_30